L-tyrosine degradation I in an organism or community that the file does not name
Subsystem of Generated from BioCyc Pathway/Genome Database (bernardnguyen/RetSynth), a genome-scale metabolic model of an organism or community that the file does not name. It holds 3 reactions and 7 genes.

1. Homogentisate:oxygen 1,2-oxidoreductase (decyclizing) (HOMOGENTISATE-12-DIOXYGENASE-RXN), EC 1.13.11.5
   oxygen + homogentisate => H+ + 4-maleyl-acetoacetate  (CCO-CYTOSOL)
   Genes: (G-9323) or (G-9320) or (HS03728)

2. 4-Maleylacetoacetate cis-trans-isomerase (MALEYLACETOACETATE-ISOMERASE-RXN), EC 5.2.1.2
   4-maleyl-acetoacetate => 4-fumaryl-acetoacetate  (CCO-CYTOSOL)
   Genes: () or (G-9327) or (HS02114)

3. 4-Fumarylacetoacetate fumarylhydrola (FUMARYLACETOACETASE-RXN), EC 3.7.1.2
   H2O + 4-fumaryl-acetoacetate => H+ + fumarate + acetoacetate  (CCO-CYTOSOL)
   Genes: (HS02536) or (G-9329)

Genes: G-9323, G-9320, HS03728, HS02536, G-9329, G-9327, HS02114